571933.10 (emmamglass/ProbioticsAndWomensHealth): Biotin metabolism
Organism: Piscibacillus halophilus
5 reactions and 6 genes.
The model file names no subsystems; reactions are grouped by the subsystem or pathway that their identifiers have in BiGG, VMH, KEGG or MetaCyc, so a group may be only a fragment of its pathway.
Gene identifiers with a prefix, such as sgl:SG1466, appear to be sequence matches in KEGG and can belong to other species.

reaction | equation | compartment | EC | gene rule | PMID
rxn27785_c: 7,8-Diaminononanoate:carbon-dioxide cyclo-ligase | 7-8-Diaminononanoate + ATP + CO2 -> Dethiobiotin + ADP + Phosphate + 3 H+ | cytosol | 6.3.3.3 | sgl:SG1466 | -
rxn16385_c: S-Adenosyl-L-Methionine:Malonyl-Coa O-Methyltransferase | S-Adenosyl-L-methionine + Malonyl-CoA <-> Malonyl-CoA methyl ester + S-Adenosyl-homocysteine | cytosol | 2.1.1.197 | bca:BCE_4185 or ppr:PBPRA2327 or esc:Entcl_3048 | -
rxn00792_c: Biotin:CoA ligase (AMP-forming) | BIOT + ATP -> Biotinyl-5-AMP + PPi | cytosol | 6.2.1.11, 6.3.4.10, 6.3.4.11 | vim:GWK91_06205 | -
rxn06864_c: Biotinyl-5'-AMP:apo-[carboxylase] ligase (AMP-forming) | Apo-[carboxylase] + Biotinyl-5-AMP <-> AMP + 2 H+ + Holo-[carboxylase] | cytosol | 6.3.4.10, 6.3.4.11, 6.3.4.15 | vim:GWK91_06205 | -
rxn16573_c: Pimelyl-[Acyl-Carrier Protein] Methyl Ester Hydrolase | O-[S-(6-methoxycarbonylhexanoyl)pantetheine-4'-phosphoryl]-L-serine(1-) residue + H2O <-> 7-Hydroxy-7-oxoheptanoyl-[acyl-carrier protein] + Methanol | cytosol | 3.1.1.85 | fad:CDH04_04940 | -

Genes: sgl:SG1466, bca:BCE_4185, ppr:PBPRA2327, esc:Entcl_3048, vim:GWK91_06205, fad:CDH04_04940